GintestinalisAssemblageAWB (maureencarey/paradigm): Valine, leucine and isoleucine degradation
Organism: an organism or community that the file does not name
3 reactions and 1 gene.
The model file names no subsystems; reactions are grouped by the subsystem or pathway that their identifiers have in BiGG, VMH, KEGG or MetaCyc, so a group may be only a fragment of its pathway.

- 4-Methyl-2-oxopentanoate + CoA + NAD+ -> CO2 + Isovaleryl-CoA + NADH in the cytosol. 2-oxoisovalerate dehydrogenase (acylating; 4-methyl-2-oxopentaoate) (EC 1.2.1.25), encoded by GL50803_33769-t26_1-p1.
- 3-Methyl-2-oxobutanoate + CoA + NAD+ -> CO2 + Isobutyryl-CoA + NADH in the cytosol. 2-oxoisovalerate dehydrogenase (acylating; 3-methyl-2-oxobutanoate) (EC 1.2.1.25), encoded by GL50803_33769-t26_1-p1.
- (S)-3-Methyl-2-oxopentanoate + CoA + NAD+ -> 2-Methylbutanoyl-CoA + CO2 + NADH in the cytosol. 2-oxoisovalerate dehydrogenase (acylating; 3-methyl-2-oxopentanoate) (EC 1.2.1.25), encoded by GL50803_33769-t26_1-p1.